Aminosugar metabolism in Homo sapiens
Subsystem of Recon3D_consistent (saracardoso/Metabolic_Models), a genome-scale metabolic model of Homo sapiens. It holds 23 reactions and 21 genes.
The model file names no subsystems; reactions are grouped by the subsystem or pathway that their identifiers have in BiGG, VMH, KEGG or MetaCyc, so a group may be only a fragment of its pathway.

- H2O + UDP-N-acetyl-D-glucosamine → N-Acetyl-D-mannosamine + H+ + UDP in the cytosol. UDP-N-acetyl-D-glucosamine 2-epimerase (Hydrolysis) (EC 5.1.3.7, 5.1.3.14, 3.2.1.183), encoded by GNE.
- N-Acetyl-D-glucosamine ⇌ N-Acetyl-D-mannosamine in the cytosol. N-acetylglucosamine 2-epimerase (EC 5.1.3.8), encoded by RENBP.
- H2O + UDP-N-acetyl-D-glucosamine → N-Acetyl-D-mannosamine + H+ + UDP in the endoplasmic reticulum. UDP-N-acetyl-D-glucosamine 2-epimerase Aminosugars metabolism EC:5.1.3.14 (EC 5.1.3.7, 3.2.1.183), encoded by GNE.
- GDP-4-dehydro-6-deoxy-D-mannose + H+ + Nicotinamide adenine dinucleotide - reduced → GDP-L-fucose + Nicotinamide adenine dinucleotide in the cytosol. GDP-L-fucose:NADP+ 4-oxidoreductase (3,5-epimerizing) Fructose and mannose metabolism EC:1.1.1.271, encoded by GFUS.
- 2 Chtn c + H2O → 3 Chitobiose in the extracellular space. EC:3.2.1.14, encoded by CHIT1 or CHIA.
- Chitobiose [extracellular space] → Chitobiose [lysosome]. Transport reaction, no gene assigned.
- Chitobiose + H2O → 2 N-Acetyl-D-glucosamine in the lysosome. Beta-N-acetylhexosaminidase Aminosugars metabolism EC:3.2.1.52, encoded by HEXB and OGA and HEXA.
- UDP-N-acetyl-D-glucosamine ⇌ UDP-N-acetyl-D-galactosamine in the cytosol. UDP-N-acetylglucosamine 4-epimerase (EC 5.1.3.7, 5.1.3.2), encoded by GALE or GALE.
- H+ + UDP-D-glucuronate → CO2 + UDP-D-xylose in the endoplasmic reticulum. UDP-D-Glucuronate Carboxy-Lyase (UDP-D-Xylose-Forming), encoded by UXS1.
- N-Acetyl-D-galactosamine + ATP → N-Acetyl-D-galactosamine 1-phosphate + ADP + H+ in the cytosol. N-acetylgalactosamine kinase (EC 2.7.1.162, 2.7.1.157), no gene assigned.
- N-Acetyl-D-galactosamine 1-phosphate + H+ + UTP → Diphosphate + UDP-N-acetyl-D-galactosamine in the cytosol. UDP-N-acetylgalactosamine diphosphorylase (EC 2.7.7.83), no gene assigned.
- N-Acetyl-D-galactosamine + ITP → N-Acetyl-D-galactosamine 1-phosphate + H+ + IDP in the cytosol. N-acetylgalactosamine kinase (ITP), no gene assigned.
- N-Acetyl-D-mannosamine 6-phosphate + H2O + Phosphoenolpyruvate → N-Acetylneuraminate 9-phosphate + Phosphate in the cytosol. N-Acetylneuraminate 9-phosphate pyruvate-lyase (pyruvate-phosphorylating) (EC 2.5.1.57), encoded by NANS.
- N-Acetylneuraminate 9-phosphate + H2O → N-Acetylneuraminate + Phosphate in the cytosol. N-Acetylneuraminate 9-phosphate phosphohydrolase (EC 3.1.3.29), encoded by NANP or ACP5 or ACP6.
- N-Acetylneuraminate + CTP → CMP-N-acetylneuraminate + Diphosphate in the cytosol. CTP:N-acylneuraminate cytidylyltransferase (EC 2.7.7.43), encoded by CMAS.
- H2O + D-Mannose 6-phosphate + Phosphoenolpyruvate → 2-keto-3-deoxy-D-glycero-D-galactononic acid 9-phosphate + Phosphate in the cytosol. N-Acetylneuraminate 9-phosphate pyruvate-lyase (pyruvate-phosphorylating), encoded by NANS.
- H2O + 2-keto-3-deoxy-D-glycero-D-galactononic acid 9-phosphate → 2-keto-3-deoxy-D-glycero-D-galactononic acid + Phosphate in the cytosol. 2-keto-3deoxy-D-glycero-D-galactononic acid phosphohydrolase, no gene assigned.
- Chtn c + 2 H2O → 3 N-Acetyl-D-glucosamine in the cytosol. CHTNASE, encoded by CHIA or MANSC1 or CHIT1.
- Chtn c + 2 H2O → 3 N-Acetyl-D-glucosamine in the extracellular space. Chitinase, extracellular, encoded by CHIA.
- N-Acetylneuraminate + CTP → CMP-N-acetylneuraminate + Diphosphate in the nucleus. CMP sialic acid synthase, nuclear (EC 2.7.7.43), encoded by CMAS.
- ATP + D-Glucosamine → ADP + D-Glucosamine 6-phosphate + H+ in the cytosol. Hexokinase (D-glucosamine:ATP) (EC 2.7.1.1, 2.7.1.8), encoded by GCK or HK2 or HK1 or GCK or HKDC1 or HK1 or GCK or HK1 or HK1 or HK3 or HK1.
- D-Glucosamine + ITP → D-Glucosamine 6-phosphate + H+ + IDP in the cytosol. Glycolysis / Glyconeogenesis EC:2.7.1.1, encoded by HK1 or HK2 or HK3.
- DATP + D-Glucosamine → DADP + D-Glucosamine 6-phosphate + H+ in the cytosol. Glycolysis / Glyconeogenesis EC:2.7.1.1, encoded by HK1 or HK2 or HK3.